Pyrimidine metabolism in Saccharomyces cerevisiae S288C
Subsystem of ecYeastGEM_Std (SysBioChalmers/workshops), a genome-scale metabolic model of Saccharomyces cerevisiae S288C. It holds 109 reactions and 37 genes.

- ATP + H2O -> pmet_r_0227 in the cytoplasm. ATPase, cytosolic (arm), encoded by (PMP1 and PMP2 and PMA1) or (PMP1 and PMP2 and PMA2) or YND1.
- pmet_r_0227 [cytoplasm] + 9.2593e-05 prot_P05030 [cytoplasm] + 9.2593e-05 prot_P32903 [cytoplasm] + 9.2593e-05 prot_P40975 [cytoplasm] -> ADP [cytoplasm] + H+ [extracellular] + phosphate [cytoplasm]. ATPase, cytosolic (No1), encoded by PMP1 and PMP2 and PMA1.
- pmet_r_0227 [cytoplasm] + 9.2593e-05 prot_P32903 [cytoplasm] + 9.2593e-05 prot_P40975 [cytoplasm] + 9.2593e-05 prot_P19657 [cytoplasm] -> ADP [cytoplasm] + H+ [extracellular] + phosphate [cytoplasm]. ATPase, cytosolic (No2), encoded by PMP1 and PMP2 and PMA2.
- 2 ATP + bicarbonate + H2O + L-glutamine + 1.0443e-07 prot_P07259 + 1.0443e-07 prot_P03965 + 1.0443e-07 prot_P07258 -> 2 ADP + carbamoyl phosphate + 2 H+ + L-glutamate + phosphate in the cytoplasm. carbamoyl-phosphate synthase (glutamine-hydrolysing) (No1), encoded by URA2 and CPA2 and CPA1.
- carbamoyl phosphate + L-aspartate + 6.6613e-07 prot_P07259 -> H+ + N-carbamoyl-L-aspartate + phosphate in the cytoplasm. aspartate carbamoyltransferase (No1), encoded by URA2.
- H+ + N-carbamoyl-L-aspartate + 0.00011201 prot_P20051 -> (S)-dihydroorotate + H2O in the cytoplasm. dihydroorotase (reversible) (No1), encoded by URA4.
- (S)-dihydroorotate + H2O + 0.00014854 prot_P20051 -> H+ + N-carbamoyl-L-aspartate in the cytoplasm. dihydroorotase (No1), encoded by URA4.
- (S)-dihydroorotate + fumarate + 3.268e-05 prot_P28272 -> orotate + succinate in the cytoplasm. dihydoorotic acid dehydrogenase (No1), encoded by URA1.
- orotate + PRPP -> pmet_r_0820_REV in the cytoplasm. orotate phosphoribosyltransferase (reversible) (arm), encoded by URA5 or URA10.
- 2.572e-05 prot_P13298 + pmet_r_0820_REV -> diphosphate + orotidine 5'-(dihydrogen phosphate) in the cytoplasm. orotate phosphoribosyltransferase (reversible) (No1), encoded by URA5.
- diphosphate + orotidine 5'-(dihydrogen phosphate) -> pmet_r_0820 in the cytoplasm. orotate phosphoribosyltransferase (arm), encoded by URA5 or URA10.
- pmet_r_0820 + 0.00021368 prot_P13298 -> orotate + PRPP in the cytoplasm. orotate phosphoribosyltransferase (No1), encoded by URA5.
- PRPP + uracil + 4.5537e-05 prot_P18562 -> diphosphate + UMP in the cytoplasm. uracil phosphoribosyltransferase (No1), encoded by FUR1.
- ATP + UMP + 1.2801e-06 prot_P15700 -> ADP + UDP in the cytoplasm. UMP kinase (No1), encoded by URA6.
- pmet_r_0820 + 0.00021368 prot_P30402 -> orotate + PRPP in the cytoplasm. orotate phosphoribosyltransferase (No2), encoded by URA10.
- H+ + orotidine 5'-(dihydrogen phosphate) + 4.8733e-07 prot_P03962 -> CO2 + UMP in the cytoplasm. orotidine-5'-phosphate decarboxylase (No1), encoded by URA3.
- 2.572e-05 prot_P30402 + pmet_r_0820_REV -> diphosphate + orotidine 5'-(dihydrogen phosphate) in the cytoplasm. orotate phosphoribosyltransferase (reversible) (No2), encoded by URA10.
- cytidine + H+ + H2O + 5.787e-05 prot_Q06549 -> ammonium + uridine in the cytoplasm. cytidine deaminase (No1), encoded by CDD1.
- ATP + uridine -> pmet_r_1077 in the cytoplasm. uridine kinase (ATP:uridine) (arm), encoded by DAS2 or URK1.
- pmet_r_1077 + 8.6806e-05 prot_Q12084 -> ADP + H+ + UMP in the cytoplasm. uridine kinase (ATP:uridine) (No1), encoded by DAS2.
- 8.6806e-05 prot_P27515 + pmet_r_1077 -> ADP + H+ + UMP in the cytoplasm. uridine kinase (ATP:uridine) (No2), encoded by URK1.
- GTP + uridine -> pmet_r_1078 in the cytoplasm. uridine kinase (GTP:uridine) (arm), encoded by DAS2 or URK1.
- 8.6806e-05 prot_Q12084 + pmet_r_1078 -> GDP + H+ + UMP in the cytoplasm. uridine kinase (GTP:uridine) (No1), encoded by DAS2.
- 8.6806e-05 prot_P27515 + pmet_r_1078 -> GDP + H+ + UMP in the cytoplasm. uridine kinase (GTP:uridine) (No2), encoded by URK1.
- H2O + uridine + 1.3889e-05 prot_Q04179 -> D-ribose + uracil in the cytoplasm. uridine hydrolase (No1), encoded by URH1.
- cytidine + GTP + 8.6806e-05 prot_P27515 -> CMP + GDP + H+ in the cytoplasm. cytidine kinase (GTP) (No1), encoded by URK1.
- cytosine + H+ + H2O + 1.634e-06 prot_Q12178 -> ammonium + uracil in the cytoplasm. cytosine deaminase (No1), encoded by FCY1.
- deoxycytidine + H+ + H2O + 9.3478e-05 prot_Q06549 -> 2'-deoxyuridine + ammonium in the cytoplasm. deoxycytidine deaminase (No1), encoded by CDD1.
- ADP + H2O + 3.5935e-06 prot_P40009 -> AMP + H+ + phosphate in the cytoplasm. nucleoside diphosphatase (No1), encoded by YND1.
- GDP + H2O + 2.6787e-06 prot_P40009 -> GMP + H+ + phosphate in the cytoplasm. nucleoside diphosphatase (No1), encoded by YND1.
- H2O + UDP + 3.4336e-06 prot_P40009 -> H+ + phosphate + UMP in the cytoplasm. nucleoside diphosphatase (No1), encoded by YND1.
- ATP + GDP + 1.0522e-06 prot_P36010 -> ADP + GTP in the cytoplasm. nucleoside diphosphate kinase (No1), encoded by YNK1.
- GTP + H2O -> pmet_r_0804 in the cytoplasm. nucleoside triphosphatase (arm), encoded by FUN12 or DNM1 or YND1.
- pmet_r_0804 + 3.1566e-05 prot_P39730 -> GDP + H+ + phosphate in the cytoplasm. nucleoside triphosphatase (No1), encoded by FUN12.
- pmet_r_0804 + 8.9606e-05 prot_P54861 -> GDP + H+ + phosphate in the cytoplasm. nucleoside triphosphatase (No2), encoded by DNM1.
- 3.4336e-06 prot_P40009 + pmet_r_0804 -> GDP + H+ + phosphate in the cytoplasm. nucleoside triphosphatase (No3), encoded by YND1.
- ATP + UDP + 1.0522e-06 prot_P36010 -> ADP + UTP in the cytoplasm. nucleoside-diphosphate kinase (ATP:UDP) (No1), encoded by YNK1.
- ATP + H2O + L-glutamine + UTP -> pmet_r_0306 in the cytoplasm. CTP synthase (glutamine) (arm), encoded by URA7 or URA8.
- pmet_r_0306 + 1.9841e-05 prot_P28274 -> ADP + CTP + 2 H+ + L-glutamate + phosphate in the cytoplasm. CTP synthase (glutamine) (No1), encoded by URA7.
- CTP + H2O + 9.201e-08 prot_P40009 -> CDP + H+ + phosphate in the cytoplasm. nucleoside triphosphatase (No1), encoded by YND1.
- CDP + H2O + 9.201e-08 prot_P40009 -> CMP + H+ + phosphate in the cytoplasm. nucleoside diphosphatase (No1), encoded by YND1.
- ATP + CDP + 1.0522e-06 prot_P36010 -> ADP + CTP in the cytoplasm. nucleoside diphosphate kinase (No1), encoded by YNK1.
- CDP + TRX1 -> pmet_r_0976 in the cytoplasm. ribonucleotide reductase (arm), encoded by RNR1 or RNR4 or RNR3 or RNR2.
- 0.00095785 prot_P21524 + pmet_r_0976 -> dCDP + H2O + TRX1 disulphide in the cytoplasm. ribonucleotide reductase (No1), encoded by RNR1.
- ATP + dCDP + 1.0522e-06 prot_P36010 -> ADP + dCTP in the cytoplasm. nucleoside diphosphate kinase (No1), encoded by YNK1.
- dCTP + H+ + H2O + 4.8733e-05 prot_P06773 -> ammonium + dUTP in the cytoplasm. dCTP deaminase (No1), encoded by DCD1.
- dUTP + H2O -> pmet_r_0364 in the cytoplasm. dUTP diphosphatase (arm), encoded by HAM1 or DUT1.
- pmet_r_0364 + 6.1866e-07 prot_P47119 -> diphosphate + dUMP + H+ in the cytoplasm. dUTP diphosphatase (No1), encoded by HAM1.
- 5,10-methylenetetrahydrofolate + dUMP + 5.787e-06 prot_P06785 -> dihydrofolic acid + dTMP in the cytoplasm. thymidylate synthase (No1), encoded by CDC21.
- ATP + dTMP + 8.1699e-05 prot_P00572 -> ADP + dTDP in the cytoplasm. dTMP kinase (No1), encoded by CDC8.
- ATP + dTDP + 2.0886e-05 prot_P36010 -> ADP + dTTP in the cytoplasm. nucleoside diphosphate kinase (No1), encoded by YNK1.
- ATP + dUMP + 4.7893e-05 prot_P15700 -> ADP + dUDP in the cytoplasm. uridylate kinase (dUMP) (No1), encoded by URA6.
- ATP + dUDP + 1.0522e-06 prot_P36010 -> ADP + dUTP in the cytoplasm. nucleoside diphosphate kinase (No1), encoded by YNK1.
- ADP + dUTP + 2.0886e-05 prot_P36010 -> ATP + dUDP in the cytoplasm. nucleoside diphosphate kinase (reversible) (No1), encoded by YNK1.
- ammonium + dUMP + 1.9841e-07 prot_P06773 -> dCMP + H+ + H2O in the cytoplasm. dCMP deaminase (reversible) (No1), encoded by DCD1.
- dCMP + H+ + H2O + 1.9841e-07 prot_P06773 -> ammonium + dUMP in the cytoplasm. dCMP deaminase (No1), encoded by DCD1.
- pmet_r_0364 + 2.8935e-05 prot_P33317 -> diphosphate + dUMP + H+ in the cytoplasm. dUTP diphosphatase (No2), encoded by DUT1.
- 0.00095785 prot_P49723 + pmet_r_0976 -> dCDP + H2O + TRX1 disulphide in the cytoplasm. ribonucleotide reductase (No2), encoded by RNR4.
- 0.00095785 prot_P21672 + pmet_r_0976 -> dCDP + H2O + TRX1 disulphide in the cytoplasm. ribonucleotide reductase (No3), encoded by RNR3.
- 0.00095785 prot_P09938 + pmet_r_0976 -> dCDP + H2O + TRX1 disulphide in the cytoplasm. ribonucleotide reductase (No4), encoded by RNR2.
- pmet_r_0306 + 1.9841e-05 prot_P38627 -> ADP + CTP + 2 H+ + L-glutamate + phosphate in the cytoplasm. CTP synthase (glutamine) (No2), encoded by URA8.
- ammonium + ATP + UTP -> pmet_r_0307 in the cytoplasm. CTP synthase (NH3) (arm), encoded by URA7 or URA8.
- 1.9841e-05 prot_P28274 + pmet_r_0307 -> ADP + CTP + 2 H+ + phosphate in the cytoplasm. CTP synthase (NH3) (No1), encoded by URA7.
- 1.9841e-05 prot_P38627 + pmet_r_0307 -> ADP + CTP + 2 H+ + phosphate in the cytoplasm. CTP synthase (NH3) (No2), encoded by URA8.
- H2O + UTP + 2.6864e-06 prot_P40009 -> H+ + phosphate + UDP in the cytoplasm. nucleoside triphosphatase (No1), encoded by YND1.
- nicotinamide ribose + phosphate + 4.9603e-06 prot_Q07938 + 4.9603e-06 prot_Q04179 + 4.9603e-06 prot_Q05788 -> alpha-D-ribose 1-phosphate(2-) + H+ + nicotinamide in the cytoplasm. purine-nucleoside phosphorylase (No1), encoded by URH1 and MEU1 and PNP1.
- alpha-D-ribose 1-phosphate(2-) + guanine + 1.7581e-06 prot_Q05788 -> guanosine + phosphate in the cytoplasm. guanosine phosphorylase (reversible) (No1), encoded by PNP1.
- guanosine + phosphate + 4.7081e-06 prot_Q05788 -> alpha-D-ribose 1-phosphate(2-) + guanine in the cytoplasm. guanosine phosphorylase (No1), encoded by PNP1.
- alpha-D-ribose 1-phosphate(2-) + hypoxanthine + 2.1872e-06 prot_Q05788 -> inosine + phosphate in the cytoplasm. inosine phosphorylase (reversible) (No1), encoded by PNP1.
- inosine + phosphate + 2.3343e-06 prot_Q05788 -> alpha-D-ribose 1-phosphate(2-) + hypoxanthine in the cytoplasm. inosine phosphorylase (No1), encoded by PNP1.
- ADP + TRX1 -> pmet_r_0974 in the cytoplasm. ribonucleotide reductase (arm), encoded by RNR1 or RNR4 or RNR3 or RNR2.
- pmet_r_0974 + 0.00095785 prot_P21524 -> dADP + H2O + TRX1 disulphide in the cytoplasm. ribonucleotide reductase (No1), encoded by RNR1.
- ATP + dADP + 1.0522e-06 prot_P36010 -> ADP + dATP in the cytoplasm. nucleoside diphosphate kinase (No1), encoded by YNK1.
- pmet_r_0974 + 0.00095785 prot_P49723 -> dADP + H2O + TRX1 disulphide in the cytoplasm. ribonucleotide reductase (No2), encoded by RNR4.
- pmet_r_0974 + 0.00095785 prot_P21672 -> dADP + H2O + TRX1 disulphide in the cytoplasm. ribonucleotide reductase (No3), encoded by RNR3.
- pmet_r_0974 + 0.00095785 prot_P09938 -> dADP + H2O + TRX1 disulphide in the cytoplasm. ribonucleotide reductase (No4), encoded by RNR2.
- ADP + TRX1 -> pmet_r_0975 in the nucleus. ribonucleotide reductase (arm), encoded by RNR1 or RNR4 or RNR3 or RNR2.
- 0.00095785 prot_P21524 [cytoplasm] + pmet_r_0975 [nucleus] -> dADP [nucleus] + H2O [nucleus] + TRX1 disulphide [nucleus]. ribonucleotide reductase (No1), encoded by RNR1.
- 0.00095785 prot_P49723 [cytoplasm] + pmet_r_0975 [nucleus] -> dADP [nucleus] + H2O [nucleus] + TRX1 disulphide [nucleus]. ribonucleotide reductase (No2), encoded by RNR4.
- 0.00095785 prot_P21672 [cytoplasm] + pmet_r_0975 [nucleus] -> dADP [nucleus] + H2O [nucleus] + TRX1 disulphide [nucleus]. ribonucleotide reductase (No3), encoded by RNR3.
- 0.00095785 prot_P09938 [cytoplasm] + pmet_r_0975 [nucleus] -> dADP [nucleus] + H2O [nucleus] + TRX1 disulphide [nucleus]. ribonucleotide reductase (No4), encoded by RNR2.
- CDP + TRX1 -> pmet_r_0977 in the nucleus. ribonucleotide reductase (arm), encoded by RNR1 or RNR4 or RNR3 or RNR2.
- 0.00095785 prot_P21524 [cytoplasm] + pmet_r_0977 [nucleus] -> dCDP [nucleus] + H2O [nucleus] + TRX1 disulphide [nucleus]. ribonucleotide reductase (No1), encoded by RNR1.
- 0.00095785 prot_P49723 [cytoplasm] + pmet_r_0977 [nucleus] -> dCDP [nucleus] + H2O [nucleus] + TRX1 disulphide [nucleus]. ribonucleotide reductase (No2), encoded by RNR4.
- 0.00095785 prot_P21672 [cytoplasm] + pmet_r_0977 [nucleus] -> dCDP [nucleus] + H2O [nucleus] + TRX1 disulphide [nucleus]. ribonucleotide reductase (No3), encoded by RNR3.
- 0.00095785 prot_P09938 [cytoplasm] + pmet_r_0977 [nucleus] -> dCDP [nucleus] + H2O [nucleus] + TRX1 disulphide [nucleus]. ribonucleotide reductase (No4), encoded by RNR2.
- GDP + TRX1 -> pmet_r_0978 in the cytoplasm. ribonucleotide reductase (arm), encoded by RNR1 or RNR4 or RNR3 or RNR2.
- 0.00095785 prot_P21524 + pmet_r_0978 -> dGDP + H2O + TRX1 disulphide in the cytoplasm. ribonucleotide reductase (No1), encoded by RNR1.
- ATP + dGDP + 1.0522e-06 prot_P36010 -> ADP + dGTP in the cytoplasm. nucleoside diphosphate kinase (No1), encoded by YNK1.
- 0.00095785 prot_P49723 + pmet_r_0978 -> dGDP + H2O + TRX1 disulphide in the cytoplasm. ribonucleotide reductase (No2), encoded by RNR4.
- 0.00095785 prot_P21672 + pmet_r_0978 -> dGDP + H2O + TRX1 disulphide in the cytoplasm. ribonucleotide reductase (No3), encoded by RNR3.
- 0.00095785 prot_P09938 + pmet_r_0978 -> dGDP + H2O + TRX1 disulphide in the cytoplasm. ribonucleotide reductase (No4), encoded by RNR2.
- GDP + TRX1 -> pmet_r_0979 in the nucleus. ribonucleotide reductase (arm), encoded by RNR1 or RNR4 or RNR3 or RNR2.
- 0.00095785 prot_P21524 [cytoplasm] + pmet_r_0979 [nucleus] -> dGDP [nucleus] + H2O [nucleus] + TRX1 disulphide [nucleus]. ribonucleotide reductase (No1), encoded by RNR1.
- 0.00095785 prot_P49723 [cytoplasm] + pmet_r_0979 [nucleus] -> dGDP [nucleus] + H2O [nucleus] + TRX1 disulphide [nucleus]. ribonucleotide reductase (No2), encoded by RNR4.
- 0.00095785 prot_P21672 [cytoplasm] + pmet_r_0979 [nucleus] -> dGDP [nucleus] + H2O [nucleus] + TRX1 disulphide [nucleus]. ribonucleotide reductase (No3), encoded by RNR3.
- 0.00095785 prot_P09938 [cytoplasm] + pmet_r_0979 [nucleus] -> dGDP [nucleus] + H2O [nucleus] + TRX1 disulphide [nucleus]. ribonucleotide reductase (No4), encoded by RNR2.
- ATP [nucleus] + UMP [nucleus] + 1.2801e-06 prot_P15700 [cytoplasm] -> ADP [nucleus] + UDP [nucleus]. UMP kinase (No1), encoded by URA6.
- ATP [nucleus] + dUMP [nucleus] + 4.7893e-05 prot_P15700 [cytoplasm] -> ADP [nucleus] + dUDP [nucleus]. uridylate kinase (dUMP) (No1), encoded by URA6.
- L-allothreonine + NADP(+) + 5.2609e-06 prot_Q05016 -> H+ + L-2-amino-3-oxobutanoate + NADPH in the cytoplasm. L-allo-threonine dehydrogenase (No1), encoded by ORA1.
- H+ + L-2-amino-3-oxobutanoate + NADPH + 5.2609e-06 prot_Q05016 -> L-allothreonine + NADP(+) in the cytoplasm. L-allo-threonine dehydrogenase (reversible) (No1), encoded by ORA1.
- L-serine + NADP(+) + 2.5253e-05 prot_Q05016 -> H+ + L-alpha-formylglycine + NADPH in the cytoplasm. L-serine dehydrogenase (No1), encoded by ORA1.
- H2O + IDP + 3.4766e-06 prot_P40009 -> H+ + IMP + phosphate in the cytoplasm. nucleoside diphosphatase (No1), encoded by YND1.
- ATP + IDP + 1.0522e-06 prot_P36010 -> ADP + ITP in the cytoplasm. nucleoside diphosphate kinase (No1), encoded by YNK1.
- H2O + ITP + 2.638e-06 prot_P40009 -> H+ + IDP + phosphate in the cytoplasm. nucleoside triphosphatase (No1), encoded by YND1.
- ATP + dIDP + 1.0522e-06 prot_P36010 -> ADP + dITP in the cytoplasm. nucleoside diphosphate kinase (No1), encoded by YNK1.
- ADP + dITP + 2.0886e-05 prot_P36010 -> ATP + dIDP in the cytoplasm. nucleoside diphosphate kinase (reversible) (No1), encoded by YNK1.
- guanosine [mitochondrion] + phosphate [mitochondrion] + 4.7081e-06 prot_Q05788 [cytoplasm] -> alpha-D-ribose 1-phosphate(2-) [mitochondrion] + guanine [mitochondrion]. guanosine phosphorylase (No1), encoded by PNP1.
- alpha-D-ribose 1-phosphate(2-) [mitochondrion] + guanine [mitochondrion] + 1.7581e-06 prot_Q05788 [cytoplasm] -> guanosine [mitochondrion] + phosphate [mitochondrion]. guanosine phosphorylase (reversible) (No1), encoded by PNP1.

Genes: URA2, PMP1, PMP2, PMA1, PMA2, YND1, CPA2, CPA1, URA7, URA8, CDD1, URK1, FCY1, DCD1, URA4, CDC8, HAM1, DUT1, URA1, ORA1, YNK1, FUN12, DNM1, URA5, URA10, URA3, URH1, MEU1, PNP1, RNR1, RNR4, RNR3, RNR2, CDC21, URA6, FUR1, DAS2